Purine catabolism in Bacteroides sp. D2
Subsystem of AGORA 1.03 Bacteroides sp. D2, a genome-scale metabolic model of Bacteroides sp. D2. It holds 11 reactions and 8 genes.

1. 5aizc decarboxylase
   5-amino-1-(5-phospho-D-ribosyl)imidazole-4-carboxylate + H+ => 5-amino-1-(5-phospho-D-ribosyl)imidazole + CO2  (cytosol)
   Genes: 556259.3.peg.4906

2. R06605 (unclear reaction, KEGG)
   5-Hydroxy-2-oxo-4-ureido-2,5-dihydro-1H-imidazole-5-carboxylate + H+ => (R)-Allantoin + CO2  (cytosol)

3. 2-oxo-4-hydroxy-4-carboxy-5-ureidoimidazoline decarboxylase
   5-Hydroxy-2-oxo-4-ureido-2,5-dihydro-1H-imidazole-5-carboxylate + H+ => Allantoin + CO2  (cytosol)

4. RE3352C
   5-Hydroxyisourate + H2O <=> Allantoin + CO2  (cytosol)

5. 5-Nucleotidase (IMP), EC 3.1.3.5, 3.1.3.99
   H2O + IMP => Inosine + phosphate  (cytosol)
   Genes: 556259.3.peg.377 or (556259.3.peg.4855 and 556259.3.peg.4856)

6. Purine-Nucleoside Phosphorylase (Inosine), EC 2.4.2.1, 2.4.2.15
   Inosine + phosphate <=> Hypoxanthine + alpha-D-Ribose 1-phosphate  (cytosol)
   Genes: 556259.3.peg.1000 or 556259.3.peg.4804

7. Purine-Nucleoside Phosphorylase (Deoxyinosine), EC 2.4.2.1, 2.4.2.4
   Deoxyinosine + phosphate <=> 2-Deoxy-D-ribose 1-phosphate + Hypoxanthine  (cytosol)
   Genes: 556259.3.peg.1000 or 556259.3.peg.4804

8. Purine-Nucleoside Phosphorylase (Deoxyadenosine), EC 2.4.2.1
   2-deoxyadenosine + phosphate <=> 2-Deoxy-D-ribose 1-phosphate + Adenine  (cytosol)
   Genes: 556259.3.peg.1000 or 556259.3.peg.4804

9. Purine-Nucleoside Phosphorylase (Deoxyguanosine), EC 2.4.2.1, 2.4.2.4
   Deoxyguanosine + phosphate <=> 2-Deoxy-D-ribose 1-phosphate + Guanine  (cytosol)
   Genes: 556259.3.peg.1000 or 556259.3.peg.4804

10. Purine-Nucleoside Phosphorylase (Guanosine), EC 2.4.2.1, 2.4.2.15
   Guanosine + phosphate <=> Guanine + alpha-D-Ribose 1-phosphate  (cytosol)
   Genes: 556259.3.peg.1000 or 556259.3.peg.4804

11. xanthine phosphoribosyltransferase, EC 2.4.2.22, 2.4.2.8
   5-Phospho-alpha-D-ribose 1-diphosphate + Xanthine => Diphosphate + Xanthosine 5-phosphate  (cytosol)
   Genes: 556259.3.peg.1136 or 556259.3.peg.427

Genes: 556259.3.peg.4906, 556259.3.peg.377, 556259.3.peg.4855, 556259.3.peg.4856, 556259.3.peg.1000, 556259.3.peg.4804, 556259.3.peg.1136, 556259.3.peg.427